Cardiolipin Biosynthesis CL(i-14:0/i-16:0/i-17:0/a-25:0)[rac] (PW545038)

Organism: Mus musculus
Category: Metabolic
Propagated by homology from PW464797

Summary
Cardiolipin (CL) is an important component of the inner mitochondrial membrane where it constitutes about 20% of the total lipid composition. It is essential for the optimal function of numerous enzymes that are involved in mitochondrial energy metabolism (Wikipedia). Cardiolipin biosynthesis occurs mainly in the mitochondria, but there also exists an alternative synthesis route for CDP-diacylglycerol that takes place in the endoplasmic reticulum. This second route may supplement this pathway. All membrane-localized enzymes are coloured dark green in the image. First, dihydroxyacetone phosphate (or glycerone phosphate) from glycolysis is used by the cytosolic enzyme glycerol-3-phosphate dehydrogenase [NAD(+)] to synthesize sn-glycerol 3-phosphate. Second, the mitochondrial outer membrane enzyme glycerol-3-phosphate acyltransferase esterifies an acyl-group to the sn-1 position of sn-glycerol 3-phosphate to form 1-acyl-sn-glycerol 3-phosphate (lysophosphatidic acid or LPA). Third, the enzyme 1-acyl-sn-glycerol-3-phosphate acyltransferase converts LPA into phosphatidic acid (PA or 1,2-diacyl-sn-glycerol 3-phosphate) by esterifying an acyl-group to the sn-2 position of the glycerol backbone. PA is then transferred to the inner mitochondrial membrane to continue cardiolipin synthesis. Fourth, magnesium-dependent phosphatidate cytidylyltransferase catalyzes the conversion of PA into CDP-diacylglycerol. Fifth, CDP-diacylglycerol--glycerol-3-phosphate 3-phosphatidyltransferase synthesizes phosphatidylglycerophosphate (PGP). Sixth, phosphatidylglycerophosphatase and protein-tyrosine phosphatase dephosphorylates PGP to form phosphatidylglycerol (PG). Last, cardiolipin synthase catalyzes the synthesis of cardiolipin by transferring a phosphatidyl group from a second CDP-diacylglycerol to PG. It requires a divalent metal cation cofactor.

Reactions among these elements
1. Dihydroxyacetone phosphate + NADH => Glycerol 3-phosphate + NAD; catalyst: Glycerol-3-phosphate dehydrogenase [NAD(+)], cytoplasmic (Gpd1)
2. Isotetradecanoyl-CoA + Glycerol 3-phosphate => Coenzyme A + LysoPA(i-14:0/0:0); catalyst: Glycerol-3-phosphate acyltransferase
3. LysoPA(i-14:0/0:0) + Isohexadecanoyl-CoA => PA(i-14:0/i-16:0) + Coenzyme A; catalyst: 1-Acyl-sn-glycerol-3-phosphate acyltransferase epsilon
4. Cytidine triphosphate + PA(i-14:0/i-16:0) => Pyrophosphate + CDP-DG(i-14:0/i-16:0); catalyst: Phosphatidate cytidylyltransferase 2
5. CDP-DG(i-14:0/i-16:0) + Glycerol 3-phosphate => PGP(i-14:0/i-16:0) + Cytidine monophosphate; catalyst: CDP-diacylglycerol--glycerol-3-phosphate 3-phosphatidyltransferase, mitochondrial

Proteins
Glycerol-3-phosphate dehydrogenase [NAD(+)], cytoplasmic (Gpd1, P13707); Glycerol-3-phosphate dehydrogenase [NAD(+)], cytoplasmic (Gpd1, Q5DTS5); 1-Acyl-sn-glycerol-3-phosphate acyltransferase epsilon (Agpat5, Q9D1E8); 1-acyl-sn-glycerol-3-phosphate acyltransferase epsilon (Agpat5, Q8CGN6); Phosphatidate cytidylyltransferase 2 (Cds2, Q99L43); Phosphatidate cytidylyltransferase 2 (Cds2, Q6NSU1); CDP-diacylglycerol--glycerol-3-phosphate 3-phosphatidyltransferase, mitochondrial (Pgs1, Q8BHF7); CDP-diacylglycerol--glycerol-3-phosphate 3-phosphatidyltransferase, mitochondrial (Pgs1, Q8R4R7); Phosphatidylglycerophosphatase and protein-tyrosine phosphatase 1 (Ptpmt1, Q66GT5); Phosphatidylglycerophosphatase and protein-tyrosine phosphatase 1 (Ptpmt1, Q9D622); Glycerol-3-phosphate acyltransferase; Cardiolipin synthase

Genes in the diagram
Gpam, Crls1

Metabolites
CDP-DG(i-14:0/i-16:0); CDP-DG(i-17:0/a-25:0); Coenzyme A; Cytidine monophosphate; Cytidine triphosphate; Dihydroxyacetone phosphate; Glycerol 3-phosphate; Hydrogen Ion; Isohexadecanoyl-CoA; Isotetradecanoyl-CoA; LysoPA(i-14:0/0:0); NAD; NADH; PA(i-14:0/i-16:0); PG(16:0/16:0); PGP(i-14:0/i-16:0); Phosphate; Pyrophosphate; Water